Purine catabolism in Aliivibrio salmonicida
Subsystem of Aliivibrio_salmonicida_A_NWS_MAG_00012_testmultiplegenomes (TheMEMOLab/SalmonMicrobialGenomeAtlas_SMGA), a genome-scale metabolic model of Aliivibrio salmonicida. It holds 10 reactions and 10 genes.

1. Adenosine Deaminase (ADA), EC 3.5.4.4
   Adenosine + H2O + H+ -> Inosine + Ammonium  (cytosol)
   Genes: Aliivibrio_salmonicida_A_NWS_MAG_00012__testmultiplegenomes.RAST.CDS.2076

2. Purine-Nucleoside Phosphorylase (Inosine) (PUNP5), EC 2.4.2.1, 2.4.2.15
   Inosine + phosphate <-> Hypoxanthine + alpha-D-Ribose 1-phosphate  (cytosol)
   Genes: Aliivibrio_salmonicida_A_NWS_MAG_00012__testmultiplegenomes.RAST.CDS.1566

3. Purine-Nucleoside Phosphorylase (Deoxyinosine) (PUNP6), EC 2.4.2.1, 2.4.2.4
   Deoxyinosine + phosphate <-> 2-Deoxy-D-ribose 1-phosphate + Hypoxanthine  (cytosol)
   Genes: Aliivibrio_salmonicida_A_NWS_MAG_00012__testmultiplegenomes.RAST.CDS.1566

4. Purine-Nucleoside Phosphorylase (Deoxyadenosine) (PUNP2), EC 2.4.2.1
   2-deoxyadenosine + phosphate <-> 2-Deoxy-D-ribose 1-phosphate + Adenine  (cytosol)
   Genes: Aliivibrio_salmonicida_A_NWS_MAG_00012__testmultiplegenomes.RAST.CDS.1566

5. Purine-Nucleoside Phosphorylase (Deoxyguanosine) (PUNP4), EC 2.4.2.1, 2.4.2.4
   Deoxyguanosine + phosphate <-> 2-Deoxy-D-ribose 1-phosphate + Guanine  (cytosol)
   Genes: Aliivibrio_salmonicida_A_NWS_MAG_00012__testmultiplegenomes.RAST.CDS.1566

6. Purine-Nucleoside Phosphorylase (Guanosine) (PUNP3), EC 2.4.2.1, 2.4.2.15
   Guanosine + phosphate <-> Guanine + alpha-D-Ribose 1-phosphate  (cytosol)
   Genes: Aliivibrio_salmonicida_A_NWS_MAG_00012__testmultiplegenomes.RAST.CDS.1566

7. Ap5A hydrolase (AP5AH), EC 3.6.1.61
   P1,P5-Bis(5-adenosyl) pentaphosphate + H2O -> ADP + ATP + 2 H+  (cytosol)
   Genes: Aliivibrio_salmonicida_A_NWS_MAG_00012__testmultiplegenomes.RAST.CDS.861

8. 5-Nucleotidase (IMP) (NTD11), EC 3.1.3.5, 3.1.3.99
   H2O + IMP -> Inosine + phosphate  (cytosol)
   Genes: Aliivibrio_salmonicida_A_NWS_MAG_00012__testmultiplegenomes.RAST.CDS.1031 or (Aliivibrio_salmonicida_A_NWS_MAG_00012__testmultiplegenomes.RAST.CDS.972 or Aliivibrio_salmonicida_A_NWS_MAG_00012__testmultiplegenomes.RAST.CDS.971 or Aliivibrio_salmonicida_A_NWS_MAG_00012__testmultiplegenomes.RAST.CDS.1640) or (Aliivibrio_salmonicida_A_NWS_MAG_00012__testmultiplegenomes.RAST.CDS.1354 or Aliivibrio_salmonicida_A_NWS_MAG_00012__testmultiplegenomes.RAST.CDS.1031)

9. Xanthine phosphoribosyltransferase, reversible (XPPTr)
   Diphosphate + Xanthosine 5-phosphate <-> 5-Phospho-alpha-D-ribose 1-diphosphate + Xanthine  (cytosol)
   Genes: Aliivibrio_salmonicida_A_NWS_MAG_00012__testmultiplegenomes.RAST.CDS.1851

10. Guanosine 5-Triphosphate Pyrophosphohydrolase (r0119)
   GTP + H2O -> GMP + H+ + Diphosphate  (cytosol)
   Genes: Aliivibrio_salmonicida_A_NWS_MAG_00012__testmultiplegenomes.RAST.CDS.1038